1196176.3 (emmamglass/PATHGENN): Pantothenate and CoA biosynthesis
Organism: Listeria monocytogenes serotype 1/2a str. 88-0478
14 reactions and 13 genes.
The model file names no subsystems; reactions are grouped by the subsystem or pathway that their identifiers have in BiGG, VMH, KEGG or MetaCyc, so a group may be only a fragment of its pathway.
The model names genes by KEGG entries, such as lmo:lmo1985. These are probably homologs, not this organism's own genes.

reaction | equation | compartment | EC | gene rule | PMID
Acetolactate Synthase | 2 Pyruvate + H+ => ALCTT + CO2 | cytosol | 2.2.1.6 | lmo:lmo1985 or lmn:LM5578_2185 or lmn:LM5578_2208 | -
2,3-Dihydroxy-3-Methylbutanoate:Nadp+ Oxidoreductase (Isomerizing) | NADPH + H+ + ALCTT <=> 2,3-Dihydroxy-isovalerate + NADP | cytosol | 1.1.1.86 | lmn:LM5578_2188 | -
2,3-Dihydroxy-3-methylbutanoate hydro-lyase | 2,3-Dihydroxy-isovalerate => H2O + 3-Methyl-2-oxobutanoate | cytosol | 4.2.1.9 | lmn:LM5578_2184 | -
3-CH3-2-OXOBUTANOATE-OH-CH3-XFER-RXN | H2O + 3-Methyl-2-oxobutanoate + 5-10-Methylenetetrahydrofolate <=> Tetrahydrofolate + 2-Dehydropantoate | cytosol | 2.1.2.11 | lmo:lmo1902 | -
(R)-Pantoate:NADP+ 2-oxidoreductase | NADP + Pantoate <=> 2-Dehydropantoate + NADPH + H+ | cytosol | 1.1.1.169 | lmn:LM5578_2248 | -
ATP:pantothenate 4'-phosphotransferase | Pantetheine + ATP <=> Phosphopantetheine + ADP + H+ | cytosol | 2.7.1.33, 2.7.1.34 | lmo:lmo0922 or lmn:LM5578_2797 | -
Pantetheine-Phosphate Adenylyltransferase | ATP + Phosphopantetheine => PPi + Dephospho-CoA | cytosol | 2.7.7.3 | lmn:LM5578_2253 | -
Dephospho-Coa Kinase | ATP + Dephospho-CoA => ADP + CoA + H+ | cytosol | 2.7.1.24 | lmo:lmo1563 | -
ATP:pantothenate 4'-phosphotransferase | N-Pantothenoylcysteine + ATP <=> (R)-4'-Phosphopantothenoyl-L-cysteine + ADP + H+ | cytosol | 2.7.1.33 | lmo:lmo0922 or lmn:LM5578_2797 | -
N-[(R)-4'-Phosphopantothenoyl]-L-cysteine carboxy-lyase | (R)-4'-Phosphopantothenoyl-L-cysteine + H+ => CO2 + Phosphopantetheine | cytosol | 4.1.1.36 | lmn:LM5578_2027 | -
CoA:apo-[acyl-carrier-protein] pantetheinephosphotransferase | apo-ACP + CoA <=> Adenosine 3-5-bisphosphate + ACP | cytosol | 2.7.8.-, 2.7.8.7 | lmo:lmo0885 | -
ATP:pantothenate 4-phosphotransferase | PAN [extracellular] + H2O [cytosol] + ATP [cytosol] => ADP [cytosol] + Phosphate [cytosol] + H+ [cytosol] + PAN [cytosol] | several | - | - | -
ATP:pantothenate 4'-phosphotransferase | PAN + ATP <=> 4-phosphopantothenate + ADP + H+ | cytosol | 2.7.1.33 | lmo:lmo0922 or lmn:LM5578_2797 | -
(R)-4'-Phosphopantothenate:L-Cysteine Ligase | 4-phosphopantothenate + CTP + L-Cysteine => PPi + CMP + 2 H+ + (R)-4'-Phosphopantothenoyl-L-cysteine | cytosol | 6.3.2.5 | lmn:LM5578_2027 | -

Genes: lmo:lmo1985, lmn:LM5578_2185, lmn:LM5578_2208, lmo:lmo0922, lmn:LM5578_2797, lmn:LM5578_2188, lmn:LM5578_2027, lmn:LM5578_2253, lmn:LM5578_2248, lmn:LM5578_2184, lmo:lmo0885, lmo:lmo1563, lmo:lmo1902